glycerol-3-phosphate to hydrogen peroxide electron transport in an organism or community that the file does not name
Subsystem of ecoli_k12_genome (kshitijtandon/fisabio-gapseq-workshop), a genome-scale metabolic model of an organism or community that the file does not name. It holds 7 reactions and 3 genes.

1. glycerol-3-phosphate dehydrogenase (menaquinone 7) (rxn05739_c0), EC 1.1.5.3
   Glycerol-3-phosphate + Menaquinone 7 -> Glycerone-phosphate + mql7  (cytosol)
   Genes: NP_416744.1 and NP_416745.1 and NP_416746.1

2. sn-glycerol 3-phosphate:ubiquinone-8 oxidoreductase (rxn08556_c0), EC 1.1.5.3
   Glycerol-3-phosphate + Ubiquinone-8 -> Glycerone-phosphate + Ubiquinol-8  (cytosol)
   Genes: NP_416744.1 and NP_416745.1 and NP_416746.1

3. glycerol-3-phosphate dehydrogenase (menaquinone-8) (rxn08557_c0), EC 1.1.5.3
   Glycerol-3-phosphate + Menaquinone 8 -> Glycerone-phosphate + Menaquinol 8  (cytosol)
   Genes: NP_416744.1 and NP_416745.1 and NP_416746.1

4. anaerobic glycerol-3-phosphate dehydrogenase (rxn08558_c0), EC 1.1.5.3
   Glycerol-3-phosphate + 2-Demethylmenaquinone 8 -> Glycerone-phosphate + 2-Demethylmenaquinol 8  (cytosol)
   Genes: NP_416744.1 and NP_416745.1 and NP_416746.1

5. glycerol-3-phosphate dehydrogenase (methylmenaquinone 7) (rxn13709_c0), EC 1.1.5.3
   Glycerol-3-phosphate + methylmenaquinone 7 -> Glycerone-phosphate + methymenaquinol 7  (cytosol)
   Genes: NP_416744.1 and NP_416745.1 and NP_416746.1

6. sn-glycerol 3-phosphate:ubiquinone oxidoreductase (rxn14017_c0), EC 1.1.5.3
   Glycerol-3-phosphate + Q -> Glycerone-phosphate + QH2  (cytosol)
   Genes: NP_416744.1 and NP_416745.1 and NP_416746.1

7. sn-glycerol 3-phosphate:quinone oxidoreductase (rxn14229_c0), EC 1.1.5.3
   Glycerol-3-phosphate + Chinone -> Glycerone-phosphate + Quinol  (cytosol)
   Genes: NP_416744.1 and NP_416745.1 and NP_416746.1